Organism: Caenorhabditis elegans
Category: Metabolic

Reactions:
1. NADH + Dihydroxyacetone phosphate + Hydrogen Ion => NAD + Glycerol 3-phosphate; catalyst: Glycerol-3-phosphate dehydrogenase [NAD(+)], cytoplasmic (gpdh-2)
2. Tetradecanoyl-CoA + Glycerol 3-phosphate => Coenzyme A + LPA(14:0/0:0); catalyst: Probable glycerol-3-phosphate acyltransferase, mitochondrial (acl-6)
3. Transport: LPA(14:0/0:0) [Mitochondrial Outer Membrane] => LPA(14:0/0:0) [Endoplasmic Reticulum Membrane]
4. LPA(14:0/0:0) + Palmitoleyl-CoA => Coenzyme A + PA(14:0/16:1(9Z)); catalyst: Putative 1-acyl-sn-glycerol-3-phosphate acyltransferase acl-1 (acl-1)
5. Water + PA(14:0/16:1(9Z)) => DG(14:0/16:1(9Z)/0:0) + Phosphate; catalyst: LiPIN (Mammalian lipodystrophy associated) homolog (lpin-1)
6. gamma-Linolenoyl-CoA + DG(14:0/16:1(9Z)/0:0) => Coenzyme A + TG(14:0/16:1(9Z)/18:3(6Z,9Z,12Z)); catalyst: O-acyltransferase (mboa-2)

Linked pathways:
Glycolysis via Dihydroxyacetone phosphate

Proteins:
Probable glycerol-3-phosphate dehydrogenase 2 (gpdh-2, P34517); O-acyltransferase (mboa-2, Q9NCE1); LiPIN (Mammalian lipodystrophy associated) homolog (lpin-1, Q9XXT5); Putative 1-acyl-sn-glycerol-3-phosphate acyltransferase acl-1 (acl-1, Q93841); Probable glycerol-3-phosphate acyltransferase, mitochondrial (acl-6, Q22949)

Metabolites:
Coenzyme A; DG(14:0/16:1(9Z)/0:0); Dihydroxyacetone phosphate; Glycerol 3-phosphate; Hydrogen Ion; LPA(14:0/0:0); NAD; NADH; PA(14:0/16:1(9Z)); Palmitoleyl-CoA; Phosphate; TG(14:0/16:1(9Z)/18:3(6Z,9Z,12Z)); Tetradecanoyl-CoA; Water; gamma-Linolenoyl-CoA

Summary:
A triglyceride (TG, triacylglycerol, TAG, or triacylglyceride) is an ester derived from glycerol and three fatty acids. Triglycerides are the main constituents of body fat in humans and other animals, as well as vegetable fat (Wikipedia). De novo biosynthesis of triglycerides is also known as the phosphatidic acid pathway. All membrane-localized enzymes are coloured dark green in the image. First, dihydroxyacetone phosphate (or glycerone phosphate) from glycolysis is used by the cytoplasmic enzyme glycerol-3-phosphate dehydrogenase [NAD(+)] to synthesize sn-glycerol 3-phosphate. Second, the mitochondrial outer membrane enzyme glycerol-3-phosphate acyltransferase esterifies an acyl-group to the sn-1 position of sn-glycerol 3-phosphate to form 1-acyl-sn-glycerol 3-phosphate (lysophosphatidic acid or LPA). The next three steps are localized to the endoplasmic reticulum membrane. The enzyme 1-acyl-sn-glycerol-3-phosphate acyltransferase converts LPA into phosphatidic acid (1,2-diacyl-sn-glycerol 3-phosphate) by esterifying an acyl-group to the sn-2 position of the glycerol backbone. Next, phosphatidate phosphatase catalyzes the conversion of phosphatidic acid into diacylglycerol. Last, the enzyme diacylglycerol O-acyltransferase synthesizes triacylglycerol from diacylglycerol and a fatty acyl-CoA.

Pathway: De Novo Triacylglycerol Biosynthesis TG(14:0/16:1(9Z)/18:3(6Z,9Z,12Z)) (SMP0085489, PW086508)